# Homologous recombination - Chlamydia trachomatis RC-L2(s)/46
KEGG pathway ctry03440
Organism: Chlamydia trachomatis RC-L2(s)/46 (Prokaryotes > Bacteria > Chlamydiota > Chlamydia)
Projected from a reference pathway through KEGG orthologs, so not all of it need apply to this organism.
Class: Genetic Information Processing > Replication and repair

[Genes]
- CTRC46_02345: single-stranded-DNA-specific exonuclease [K07462; EC 3.1.-.-]
- CTRC46_00230: single-stranded DNA-binding protein [K03111]
- recF (CTRC46_00395): recombination protein F [K03629]
- recO (CTRC46_02470): DNA repair protein RecO [K03584]
- recR (CTRC46_01240): recombination protein RecR [K06187]
- recA (CTRC46_03430): recombinase A [K03553]
- ruvA (CTRC46_02655): Holliday junction DNA helicase RuvA [K03550]
- ruvB (CTRC46_00210): Holliday junction DNA helicase RuvB [K03551; EC 5.6.2.4]
- ruvC (CTRC46_02660): Holliday junction resolvase [K01159; EC 3.1.21.10]
- CTRC46_03370: exodeoxyribonuclease V beta chain [K03582; EC 3.1.11.5]
- CTRC46_03375: exodeoxyribonuclease V gamma chain [K03583; EC 3.1.11.5]
- CTRC46_00175: exodeoxyribonuclease V alpha chain [K03581; EC 3.1.11.5]
- CTRC46_03445: exodeoxyribonuclease V alpha chain [K03581; EC 3.1.11.5]
- dnaE (CTRC46_02875): DNA polymerase III subunit alpha [K02337; EC 2.7.7.7]
- CTRC46_00400: DNA polymerase III subunit beta [K02338; EC 2.7.7.7]
- CTRC46_00970: DNA polymerase III subunit delta' [K02343; EC 2.7.7.7]
- CTRC46_01735: DNA polymerase III subunits gamma and tau [K02343; EC 2.7.7.7]
- CTRC46_00250: hypothetical protein [K02340; EC 2.7.7.7]
- CTRC46_01345: DNA polymerase III subunit epsilon [K02342; EC 2.7.7.7]
- CTRC46_02830: DNA polymerase III subunit epsilon [K02342; EC 2.7.7.7]
- CTRC46_04135: primosome assembly protein PriA [K04066; EC 5.6.2.4]
